Biosynthesis of ansamycins in Escherichia coli LF82
Subsystem of Path2Models BMID000000142365, a genome-scale metabolic model of Escherichia coli LF82. It holds 1 reaction and 3 genes.
The model assigns no subsystems; reactions are grouped by the KEGG pathway of their KEGG reaction, so a group may be only a fragment of its pathway. Arrows are two-way because the pipeline did not curate directions.

- sedoheptulose 7-phosphate(2-) + 1-deoxy-1-imino-D-erythrose 4-phosphate <-> 3-amino-3-deoxy-D-fructose 6-phosphate + D-ribose 5-phosphate in the intracellular. sedoheptulose-7-phosphate:D-glyceraldehyde-3-phosphate glycolaldehydetransferase (EC 2.2.1.-, 2.2.1.1), encoded by LF82_2270 or LF82_2271 or LF82_586.